blankName (saracardoso/Metabolic_Models): Transport reactions (part 2 of 21)
Organism: Homo sapiens
4034 reactions and 586 genes.

163. Betaine Transport by Bgt (MAR09873)
   betaine [extracellular] + chloride [extracellular] + Na+ [extracellular] <-> betaine [cytosol] + chloride [cytosol] + Na+ [cytosol]
   Genes: SLC6A12

164. MAR08890
   betaine [cytosol] <-> betaine [mitochondria]

165. GABA Transport by Bgt (MAR09886)
   4-aminobutyrate [extracellular] + chloride [extracellular] + Na+ [extracellular] <-> 4-aminobutyrate [cytosol] + chloride [cytosol] + Na+ [cytosol]
   Genes: SLC6A12

166. MAR07738
   3 4-aminobutyrate [cytosol] + ATP [cytosol] + H2O [cytosol] -> 3 4-aminobutyrate [extracellular] + ADP [cytosol] + H+ [cytosol] + Pi [cytosol]
   Genes: SLC32A1 Closed in the default model.

167. MAR04691
   4-aminobutyrate [extracellular] + 2 Na+ [extracellular] -> 4-aminobutyrate [cytosol] + 2 Na+ [cytosol]
   Genes: SLC6A13 or SLC6A12 or SLC6A11 or SLC6A1 Closed in the default model.

168. MAR04692
   4-aminobutyrate [cytosol] <-> 4-aminobutyrate [mitochondria]

169. GABA Secretion via Secretory Vesicle (ATP Driven) (MAR01314)
   4-aminobutyrate [cytosol] + ATP [cytosol] + H2O [cytosol] -> 4-aminobutyrate [extracellular] + ADP [cytosol] + H+ [cytosol] + Pi [cytosol]
   Genes: SLC32A1
   Evidence: PMID 12750892, 15383652 Closed in the default model.

170. MAR08354
   4-aminobutyrate [extracellular] + H+ [extracellular] -> 4-aminobutyrate [cytosol] + H+ [cytosol]
   Genes: SLC36A1 Closed in the default model.

171. MAR09604
   4-aminobutyrate [extracellular] + 2 chloride [extracellular] + 3 Na+ [extracellular] -> 4-aminobutyrate [cytosol] + 2 chloride [cytosol] + 3 Na+ [cytosol]
   Genes: SLC6A12 Closed in the default model.

172. 2-Methylbutyrylglycine Transport, Extracellular (MAR11450)
   chloride [cytosol] + 3 Na+ [cytosol] + 2-methylbutyrylglycine [cytosol] -> chloride [extracellular] + 3 Na+ [extracellular] + 2-methylbutyrylglycine [extracellular]
   Genes: SLC6A5
   Evidence: PMID 16899062, 2345678, 15817498, 12719981 Closed in the default model.

173. MAR05455
   chloride [extracellular] + glycine [extracellular] + 2 Na+ [extracellular] -> chloride [cytosol] + glycine [cytosol] + 2 Na+ [cytosol]
   Genes: SLC6A9 or SLC6A14
   Evidence: PMID 12719981 Closed in the default model.

174. 3-Methyl-Crotonyl-Glycine Transport, Extracellular (MAR11453)
   chloride [cytosol] + 3 Na+ [cytosol] + 3-methylcrotonoylglycine [cytosol] -> chloride [extracellular] + 3 Na+ [extracellular] + 3-methylcrotonoylglycine [extracellular]
   Genes: SLC6A5
   Evidence: PMID 20649585, 12719981 Closed in the default model.

175. MAR05457
   chloride [extracellular] + glycine [extracellular] + 3 Na+ [extracellular] -> chloride [cytosol] + glycine [cytosol] + 3 Na+ [cytosol]
   Genes: SLC6A5 Closed in the default model.

176. Isovalerylglycine Transport, Extracellular (MAR11456)
   chloride [cytosol] + 3 Na+ [cytosol] + isovalerylglycine [cytosol] <-> chloride [extracellular] + 3 Na+ [extracellular] + isovalerylglycine [extracellular]
   Genes: SLC6A5
   Evidence: PMID 20649585, 12719981

177. MAR06058
   chloride [extracellular] -> chloride [cytosol]
   Genes: SLC26A7 or SLC26A9
   Evidence: PMID 12811560 Closed in the default model.

178. CLCFTRtm (MAR13077)
   chloride [cytosol] -> chloride [mitochondria] Closed in the default model.

179. Chloride Hydroxide Mitochondrial Transport (MAR13027)
   hydroxide [cytosol] + chloride [mitochondria] -> chloride [cytosol] + hydroxide [mitochondria] Closed in the default model.

180. MAR08747
   2 hydroxide [mitochondria] + thiamin-PP [cytosol] -> 2 hydroxide [cytosol] + thiamin-PP [mitochondria] Closed in the default model.

181. MAR06533
   2 chloride [extracellular] + hydroxide [cytosol] -> 2 chloride [cytosol] + hydroxide [extracellular]
   Genes: SLC26A6 Closed in the default model.

182. MAR07682
   5-formyl-THF [cytosol] + hydroxide [extracellular] -> 5-formyl-THF [extracellular] + hydroxide [cytosol]
   Genes: SLC19A1
   Evidence: PMID 9602167 Closed in the default model.

183. 5-Formyltetrahydrofolate Transport via Anion Exchange (MAR00050)
   5-formyl-THF [extracellular] + H2O [cytosol] <-> 5-formyl-THF [cytosol] + H2O [extracellular]
   Genes: SLC19A1
   Evidence: PMID 11375437, 14770311

184. MAR07684
   folate [cytosol] + hydroxide [extracellular] <-> folate [extracellular] + hydroxide [cytosol]
   Genes: SLC19A1
   Evidence: PMID 9602167

185. MAR05007
   folate [extracellular] -> folate [cytosol]
   Genes: FOLR1 or FOLR3 or FOLR2
   Evidence: PMID 14739191, 14977409, 14998787, 16109384, 16171773, 16750224 Closed in the default model.

186. MAR05006
   folate [cytosol] -> folate [mitochondria]
   Evidence: PMID 14739191, 14977409, 14998787, 16109384, 16171773, 16750224

187. Folate Transport via Anion Antiport (MAR01047), EC 3.1.3.11
   folate [extracellular] + H2O [cytosol] <-> folate [cytosol] + H2O [extracellular]
   Genes: SLC19A1
   Evidence: PMID 11375437, 14770311

188. Folate Transport by ABCa11 (MAR09882)
   ATP [cytosol] + folate [cytosol] + H2O [cytosol] -> ADP [cytosol] + folate [extracellular] + H+ [cytosol] + Pi [cytosol]
   Genes: ABCB4 or ABCC2 or ABCC1 or ABCC5 or ABCG2 or ABCC11 or ABCC4 Closed in the default model.

189. Transport of Folate (MAR06893)
   folate [extracellular] + H+ [extracellular] -> folate [cytosol] + H+ [cytosol]
   Genes: SLC46A1
   Evidence: PMID 19762432 Closed in the default model.

190. Folate Transport by Oat1 (MAR09883)
   AKG [cytosol] + folate [extracellular] + Na+ [extracellular] -> AKG [extracellular] + folate [cytosol] + Na+ [cytosol]
   Genes: SLC22A6 Closed in the default model.

191. Transport of 3-Hydroxy-Glutarate, Extracellular, Antiport (MAR11518)
   AKG [extracellular] + 3-Hydroxy-Glutarate [cytosol] <-> AKG [cytosol] + 3-Hydroxy-Glutarate [extracellular]
   Genes: SLC22A8

192. MAR07797
   AKG [cytosol] -> AKG [peroxisome] Closed in the default model.

193. Mitochondrial Carrier (Mc) Tcdb:2.A.29.7.2 (MAR02303)
   AKG [cytosol] + isocitrate [mitochondria] -> AKG [mitochondria] + isocitrate [cytosol]
   Genes: SLC25A1
   Evidence: PMID 14598172, 16919238, 17173541, 18406340, 8132483 Closed in the default model.

194. Transport by Oat1/Oat3 into Extracellular Space (MAR11811)
   AKG [cytosol] + 5-hydroxytryptophol [extracellular] <-> 5-hydroxytryptophol [cytosol] + AKG [extracellular]
   Genes: SLC22A8 or SLC22A6
   Evidence: PMID 14737013

195. Transport of 2-Hydroxy-Glutarate, Extracellular, Antiport (MAR11731)
   AKG [extracellular] + 2-Hydroxy-Glutarate [cytosol] -> AKG [cytosol] + 2-Hydroxy-Glutarate [extracellular]
   Genes: SLC22A8 Closed in the default model.

196. Transport of Glutarate, Extracellular, Antiport (MAR11734)
   AKG [extracellular] + Glutarate [cytosol] -> AKG [cytosol] + Glutarate [extracellular]
   Genes: SLC22A8 Closed in the default model.

197. Folate Transport by Oats (MAR09884)
   folate [extracellular] + sulfate [cytosol] -> folate [cytosol] + sulfate [extracellular]
   Genes: SLC22A7 or SLC22A8 or SLC22A11 Closed in the default model.

198. MAR04946
   2 HCO3- [cytosol] + sulfate [extracellular] -> 2 HCO3- [extracellular] + sulfate [cytosol]
   Genes: SLC26A3 or SLC26A8 or SLC26A1 or SLC26A7 or SLC26A2 or SLC26A9 or SLC26A11
   Evidence: PMID 12759755 Closed in the default model.

199. Transport of Phosphoenolpyruvate (MAR09112), EC 1.5.1.2
   HCO3- [extracellular] + PEP [cytosol] <-> HCO3- [cytosol] + PEP [extracellular]

200. MAR01900
   HCO3- [cytosol] + noradrenaline [extracellular] + S-glutathionyl-ethacrynic acid [cytosol] -> HCO3- [extracellular] + noradrenaline [cytosol] + S-glutathionyl-ethacrynic acid [extracellular]
   Genes: SLC7A9 or SLCO1A2 or SLCO1B3
   Evidence: PMID 14579113 Closed in the default model.

201. Transport of Deoxycholate, Antiport with Bicarbonate (MAR10015)
   3alpha,12alpha-dihydroxy-5beta-cholanate [cytosol] + HCO3- [extracellular] -> HCO3- [cytosol] + 3alpha,12alpha-dihydroxy-5beta-cholanate [extracellular]
   Evidence: PMID 9334206 Closed in the default model.

202. MAR01901
   glutathionyl-leukotriene C4 [cytosol] + HCO3- [cytosol] + serotonin [extracellular] -> glutathionyl-leukotriene C4 [extracellular] + HCO3- [extracellular] + serotonin [cytosol]
   Genes: SLC7A9 or SLCO1A2 or SLCO1B3
   Evidence: PMID 14579113 Closed in the default model.

203. Transport of Taurodeoxycholate, Antiport with Bicarbonate (MAR10021)
   HCO3- [extracellular] + taurodeoxycholate [cytosol] -> HCO3- [cytosol] + taurodeoxycholate [extracellular]
   Evidence: PMID 9334206 Closed in the default model.

204. MAR01902
   HCO3- [cytosol] + serotonin [extracellular] + S-glutathionyl-2-4-dinitrobenzene [cytosol] -> HCO3- [extracellular] + serotonin [cytosol] + S-glutathionyl-2-4-dinitrobenzene [extracellular]
   Genes: SLC7A9 or SLCO1A2 or SLCO1B3
   Evidence: PMID 14579113 Closed in the default model.

205. Transport of 5Beta-Cholestane-3Alpha, 7Alpha, 12Alpha, 24S, 25-Pentol, Atiport with Bicarbonate (MAR10156)
   HCO3- [extracellular] + 5beta-cholestane-3alpha,7alpha,12alpha,24s,25-pentol [cytosol] -> HCO3- [cytosol] + 5beta-cholestane-3alpha,7alpha,12alpha,24s,25-pentol [extracellular]
   Evidence: PMID 9334206 Closed in the default model.

206. MAR01903
   HCO3- [cytosol] + serotonin [extracellular] + S-glutathionyl-ethacrynic acid [cytosol] -> HCO3- [extracellular] + serotonin [cytosol] + S-glutathionyl-ethacrynic acid [extracellular]
   Genes: SLC7A9 or SLCO1A2 or SLCO1B3
   Evidence: PMID 14579113 Closed in the default model.

207. Malonate Transport, Antiport with Bicarbonate (MAR10362)
   HCO3- [extracellular] + malonate [cytosol] -> HCO3- [cytosol] + malonate [extracellular]
   Evidence: PMID 3627105 Closed in the default model.

208. MAR01904
   acetylcholine [extracellular] + glutathionyl-leukotriene C4 [cytosol] + HCO3- [cytosol] -> acetylcholine [cytosol] + glutathionyl-leukotriene C4 [extracellular] + HCO3- [extracellular]
   Genes: SLC7A9 or SLCO1A2 or SLCO1B3
   Evidence: PMID 14579113 Closed in the default model.

209. MAR06245
   acetylcholine [cytosol] -> acetylcholine [extracellular]
   Genes: SLC22A2 or SLC22A3 or SLC22A1
   Evidence: PMID 12883891 Closed in the default model.

210. MAR01905
   acetylcholine [extracellular] + HCO3- [cytosol] + S-glutathionyl-2-4-dinitrobenzene [cytosol] -> acetylcholine [cytosol] + HCO3- [extracellular] + S-glutathionyl-2-4-dinitrobenzene [extracellular]
   Genes: SLC7A9 or SLCO1A2 or SLCO1B3
   Evidence: PMID 14579113 Closed in the default model.

211. MAR07681
   3 acetylcholine [cytosol] + 2 ATP [cytosol] + 2 H2O [cytosol] -> 3 acetylcholine [extracellular] + 2 ADP [cytosol] + 2 H+ [cytosol] + 2 Pi [cytosol]
   Genes: SLC18A3 Closed in the default model.

212. MAR01906
   acetylcholine [extracellular] + HCO3- [cytosol] + S-glutathionyl-ethacrynic acid [cytosol] -> acetylcholine [cytosol] + HCO3- [extracellular] + S-glutathionyl-ethacrynic acid [extracellular]
   Genes: SLC7A9 or SLCO1A2 or SLCO1B3
   Evidence: PMID 14579113 Closed in the default model.

213. MAR08363
   acetylcholine [cytosol] -> acetylcholine [nucleus] Closed in the default model.

214. Acetylcholine Secretion via Secretory Vesicle (ATP Driven) (MAR00058)
   acetylcholine [cytosol] + ATP [cytosol] + H2O [cytosol] -> acetylcholine [extracellular] + ADP [cytosol] + H+ [cytosol] + Pi [cytosol]
   Genes: SLC18A3
   Evidence: PMID 12827358, 15383652 Closed in the default model.

215. MAR06216
   acetylcholine [extracellular] + GSH [cytosol] + HCO3- [cytosol] -> acetylcholine [cytosol] + GSH [extracellular] + HCO3- [extracellular]
   Genes: SLCO1A2 and SLCO1B3
   Evidence: PMID 14579113 Closed in the default model.

216. Chenodeoxycholic acid 3-sulfate transport via bicarbonate countertransport (MAR12182)
   HCO3- [cytosol] + sulfochenodeoxycholate [extracellular] <-> HCO3- [extracellular] + sulfochenodeoxycholate [cytosol]
   Genes: SLCO1B3 or SLCO1B1
   Evidence: PMID 19131563

217. Ursodeoxycholic acid transport via bicarbonate countertransport (MAR12306)
   HCO3- [cytosol] + ursodeoxycholate [extracellular] <-> HCO3- [extracellular] + ursodeoxycholate [cytosol]
   Genes: SLCO1B3 or SLCO1B1 or SLC51A or SLC51B
   Evidence: PMID 25210150, 26579438

218. Transport of Bile Acid, Ursodeoxycholate, Active Transport (MAR10453)
   ATP [cytosol] + H2O [cytosol] + ursodeoxycholate [cytosol] -> ADP [cytosol] + H+ [cytosol] + Pi [cytosol] + ursodeoxycholate [extracellular]
   Genes: ABCC2 or ABCB11 or ABCC3 or ABCC4
   Evidence: PMID 19498215 Closed in the default model.

219. MAR06063
   GSH [cytosol] + HCO3- [cytosol] + ursodeoxycholate [extracellular] -> GSH [extracellular] + HCO3- [extracellular] + ursodeoxycholate [cytosol]
   Genes: SLCO1A2 and SLCO1B3
   Evidence: PMID 11076394, 11076396, 14579113 Closed in the default model.

220. MAR06077
   glutathionyl-leukotriene C4 [cytosol] + HCO3- [cytosol] + ursodeoxycholate [extracellular] -> glutathionyl-leukotriene C4 [extracellular] + HCO3- [extracellular] + ursodeoxycholate [cytosol]
   Genes: SLCO1A2 and SLCO1B3
   Evidence: PMID 11076394, 11076396, 14579113 Closed in the default model.

221. MAR06078
   HCO3- [cytosol] + S-glutathionyl-2-4-dinitrobenzene [cytosol] + ursodeoxycholate [extracellular] -> HCO3- [extracellular] + S-glutathionyl-2-4-dinitrobenzene [extracellular] + ursodeoxycholate [cytosol]
   Genes: SLCO1A2 and SLCO1B3
   Evidence: PMID 11076394, 11076396, 14579113 Closed in the default model.

222. MAR06079
   HCO3- [cytosol] + S-glutathionyl-ethacrynic acid [cytosol] + ursodeoxycholate [extracellular] -> HCO3- [extracellular] + S-glutathionyl-ethacrynic acid [extracellular] + ursodeoxycholate [cytosol]
   Genes: SLCO1A2 and SLCO1B3
   Evidence: PMID 11076394, 11076396, 14579113 Closed in the default model.

223. Ursodeoxycholic acid transport via sodium cotransport (MAR12307)
   2 Na+ [extracellular] + ursodeoxycholate [extracellular] -> 2 Na+ [cytosol] + ursodeoxycholate [cytosol]
   Genes: SLC10A1 or SLC10A2
   Evidence: PMID 25210150, 26579438 Closed in the default model.

224. Transport of Bile Acid, Sulfochenodeoxycholate, Active Transport (MAR10454)
   ATP [cytosol] + H2O [cytosol] + sulfochenodeoxycholate [cytosol] -> ADP [cytosol] + H+ [cytosol] + Pi [cytosol] + sulfochenodeoxycholate [extracellular]
   Genes: ABCC2 or ABCC3 or ABCG2 or ABCC4
   Evidence: PMID 19498215 Closed in the default model.

225. MAR05439
   2 Na+ [extracellular] + sulfochenodeoxycholate [extracellular] -> 2 Na+ [cytosol] + sulfochenodeoxycholate [cytosol]
   Genes: SLC10A1 or SLC10A2
   Evidence: PMID 11076396, 11819755, 17404808, 6384004 Closed in the default model.

226. MAR06092
   glutathionyl-leukotriene C4 [cytosol] + HCO3- [cytosol] + sulfochenodeoxycholate [extracellular] -> glutathionyl-leukotriene C4 [extracellular] + HCO3- [extracellular] + sulfochenodeoxycholate [cytosol]
   Genes: SLCO1A2 and SLCO1B3
   Evidence: PMID 11076394, 11076396, 14579113 Closed in the default model.

227. MAR06093
   HCO3- [cytosol] + S-glutathionyl-2-4-dinitrobenzene [cytosol] + sulfochenodeoxycholate [extracellular] -> HCO3- [extracellular] + S-glutathionyl-2-4-dinitrobenzene [extracellular] + sulfochenodeoxycholate [cytosol]
   Genes: SLCO1A2 and SLCO1B3
   Evidence: PMID 11076394, 11076396, 14579113 Closed in the default model.

228. MAR06094
   HCO3- [cytosol] + S-glutathionyl-ethacrynic acid [cytosol] + sulfochenodeoxycholate [extracellular] -> HCO3- [extracellular] + S-glutathionyl-ethacrynic acid [extracellular] + sulfochenodeoxycholate [cytosol]
   Genes: SLCO1A2 and SLCO1B3
   Evidence: PMID 11076394, 11076396, 14579113 Closed in the default model.

229. MAR01907
   dopamine [extracellular] + glutathionyl-leukotriene C4 [cytosol] + HCO3- [cytosol] -> dopamine [cytosol] + glutathionyl-leukotriene C4 [extracellular] + HCO3- [extracellular]
   Genes: SLC7A9 or SLCO1A2 or SLCO1B3
   Evidence: PMID 14579113 Closed in the default model.

230. MAR06732
   dopamine [cytosol] <-> dopamine [extracellular]
   Genes: SLC22A2 or SLC22A3 or SLC29A4 or SLC22A1
   Evidence: PMID 12883891

231. MAR01908
   dopamine [extracellular] + HCO3- [cytosol] + S-glutathionyl-2-4-dinitrobenzene [cytosol] -> dopamine [cytosol] + HCO3- [extracellular] + S-glutathionyl-2-4-dinitrobenzene [extracellular]
   Genes: SLC7A9 or SLCO1A2 or SLCO1B3
   Evidence: PMID 14579113 Closed in the default model.

232. MAR07636
   2 ATP [cytosol] + 3 dopamine [cytosol] + 2 H2O [cytosol] -> 2 ADP [cytosol] + 3 dopamine [extracellular] + 2 H+ [cytosol] + 2 Pi [cytosol]
   Genes: SLC18A1 or SLC18A2 Closed in the default model.

233. MAR01909
   dopamine [extracellular] + HCO3- [cytosol] + S-glutathionyl-ethacrynic acid [cytosol] -> dopamine [cytosol] + HCO3- [extracellular] + S-glutathionyl-ethacrynic acid [extracellular]
   Genes: SLC7A9 or SLCO1A2 or SLCO1B3
   Evidence: PMID 14579113 Closed in the default model.

234. Secretion of Dopamine via Secretory Vesicle (ATP Driven) (MAR00334), EC 2.1.1.6
   ATP [cytosol] + dopamine [cytosol] + H2O [cytosol] -> ADP [cytosol] + dopamine [extracellular] + H+ [cytosol] + Pi [cytosol]
   Genes: SLC18A1 or SLC18A2
   Evidence: PMID 12827358, 15383652 Closed in the default model.

235. MAR06217
   dopamine [extracellular] + GSH [cytosol] + HCO3- [cytosol] -> dopamine [cytosol] + GSH [extracellular] + HCO3- [extracellular]
   Genes: SLCO1A2 and SLCO1B3
   Evidence: PMID 14579113 Closed in the default model.

236. MAR06733
   dopamine [extracellular] + 2 Na+ [extracellular] -> dopamine [cytosol] + 2 Na+ [cytosol]
   Genes: SLC6A2 or SLC6A3 Closed in the default model.

237. MAR09614
   dopamine [extracellular] + Na+ [extracellular] -> dopamine [cytosol] + Na+ [cytosol]
   Genes: SLC6A3 Closed in the default model.

238. Dopa Transport by Ent4 (MAR09878)
   dopamine [extracellular] + H+ [extracellular] -> dopamine [cytosol] + H+ [cytosol]
   Genes: SLC29A4 Closed in the default model.

239. MAR04433
   glutathionyl-leukotriene C4 [cytosol] + HCO3- [cytosol] + histamine [extracellular] -> glutathionyl-leukotriene C4 [extracellular] + HCO3- [extracellular] + histamine [cytosol]
   Genes: SLCO1A2 and SLCO1B3
   Evidence: PMID 14579113 Closed in the default model.

240. MAR04999
   histamine [cytosol] -> histamine [extracellular]
   Genes: SLC22A2 or SLC22A3 or SLC22A1
   Evidence: PMID 12883891 Closed in the default model.

241. MAR04434
   HCO3- [cytosol] + histamine [extracellular] + S-glutathionyl-2-4-dinitrobenzene [cytosol] -> HCO3- [extracellular] + histamine [cytosol] + S-glutathionyl-2-4-dinitrobenzene [extracellular]
   Genes: SLCO1A2 and SLCO1B3
   Evidence: PMID 14579113 Closed in the default model.

242. MAR07633
   2 ATP [cytosol] + 2 H2O [cytosol] + 3 histamine [cytosol] -> 2 ADP [cytosol] + 2 H+ [cytosol] + 3 histamine [extracellular] + 2 Pi [cytosol]
   Genes: SLC18A1 or SLC18A2

243. MAR04435
   HCO3- [cytosol] + histamine [extracellular] + S-glutathionyl-ethacrynic acid [cytosol] -> HCO3- [extracellular] + histamine [cytosol] + S-glutathionyl-ethacrynic acid [extracellular]
   Genes: SLCO1A2 and SLCO1B3
   Evidence: PMID 14579113 Closed in the default model.

244. Histamine Secretion via Secretory Vesicle (ATP Driven) (MAR01442), EC 2.7.1.1
   ATP [cytosol] + H2O [cytosol] + histamine [cytosol] -> ADP [cytosol] + H+ [cytosol] + histamine [extracellular] + Pi [cytosol]
   Genes: SLC18A1 or SLC18A2
   Evidence: PMID 12827358, 15383652 Closed in the default model.

245. MAR04436
   GSH [cytosol] + HCO3- [cytosol] + histamine [extracellular] -> GSH [extracellular] + HCO3- [extracellular] + histamine [cytosol]
   Genes: SLCO1A2 and SLCO1B3
   Evidence: PMID 14579113 Closed in the default model.

246. S-Adenosyl-L-Methionine:Histamine N-Tele-Methyltransferase, Extracellular (MAR11777)
   histamine + SAM -> H+ + SAH + N-methylhistamine  (extracellular)
   Genes: HNMT
   Evidence: PMID 12358773

247. MAR05432
   HCO3- [cytosol] + Na+ [cytosol] -> HCO3- [extracellular] + Na+ [extracellular]
   Genes: SLC4A7

248. MAR05448
   HCO3- [cytosol] + 2 Na+ [cytosol] -> HCO3- [extracellular] + 2 Na+ [extracellular]
   Genes: SLC4A4 or SLC4A5
   Evidence: PMID 14722772 Closed in the default model.

249. MAR06061
   GSH [cytosol] + HCO3- [cytosol] + taurolithocholate [extracellular] -> GSH [extracellular] + HCO3- [extracellular] + taurolithocholate [cytosol]
   Genes: SLCO1A2 and SLCO1B3
   Evidence: PMID 11076394, 11076396, 14579113 Closed in the default model.

250. Transprot of Taurolithocholate, Peroxisomal (MAR11365)
   taurolithocholate [cytosol] -> taurolithocholate [peroxisome] Closed in the default model.

251. MAR06062
   glycolithocholate [extracellular] + GSH [cytosol] + HCO3- [cytosol] -> glycolithocholate [cytosol] + GSH [extracellular] + HCO3- [extracellular]
   Genes: SLCO1A2 and SLCO1B3
   Evidence: PMID 11076394, 11076396, 14579113 Closed in the default model.

252. MAR06064
   GSH [cytosol] + HCO3- [cytosol] + tauroursodeoxycholate [extracellular] -> GSH [extracellular] + HCO3- [extracellular] + tauroursodeoxycholate [cytosol]
   Genes: SLCO1A2 and SLCO1B3
   Evidence: PMID 11076394, 11076396, 14579113 Closed in the default model.

253. MAR06065
   glycoursodeoxycholate [extracellular] + GSH [cytosol] + HCO3- [cytosol] -> glycoursodeoxycholate [cytosol] + GSH [extracellular] + HCO3- [extracellular]
   Genes: SLCO1A2 and SLCO1B3
   Evidence: PMID 11076394, 11076396, 14579113 Closed in the default model.

254. MAR06066
   GSH [cytosol] + HCO3- [cytosol] + sulfoglycolithocholate [extracellular] -> GSH [extracellular] + HCO3- [extracellular] + sulfoglycolithocholate [cytosol]
   Genes: SLCO1A2 and SLCO1B3
   Evidence: PMID 11076394, 11076396, 14579113 Closed in the default model.

255. MAR06067
   GSH [cytosol] + HCO3- [cytosol] + sulfotaurolithocholate [extracellular] -> GSH [extracellular] + HCO3- [extracellular] + sulfotaurolithocholate [cytosol]
   Genes: SLCO1A2 and SLCO1B3
   Evidence: PMID 11076394, 11076396, 14579113 Closed in the default model.

256. MAR06392
   ATP [cytosol] + H2O [cytosol] + sulfotaurolithocholate [cytosol] -> ADP [cytosol] + H+ [cytosol] + Pi [cytosol] + sulfotaurolithocholate [extracellular]
   Genes: ABCC1
   Evidence: PMID 17404808

257. MAR06089
   glutathionyl-leukotriene C4 [cytosol] + HCO3- [cytosol] + sulfotaurolithocholate [extracellular] -> glutathionyl-leukotriene C4 [extracellular] + HCO3- [extracellular] + sulfotaurolithocholate [cytosol]
   Genes: SLCO1A2 and SLCO1B3
   Evidence: PMID 11076394, 11076396, 14579113 Closed in the default model.

258. MAR06090
   HCO3- [cytosol] + S-glutathionyl-2-4-dinitrobenzene [cytosol] + sulfotaurolithocholate [extracellular] -> HCO3- [extracellular] + S-glutathionyl-2-4-dinitrobenzene [extracellular] + sulfotaurolithocholate [cytosol]
   Genes: SLCO1A2 and SLCO1B3
   Evidence: PMID 11076394, 11076396, 14579113 Closed in the default model.

259. MAR06091
   HCO3- [cytosol] + S-glutathionyl-ethacrynic acid [cytosol] + sulfotaurolithocholate [extracellular] -> HCO3- [extracellular] + S-glutathionyl-ethacrynic acid [extracellular] + sulfotaurolithocholate [cytosol]
   Genes: SLCO1A2 and SLCO1B3
   Evidence: PMID 11076394, 11076396, 14579113 Closed in the default model.

260. MAR09621
   Na+ [extracellular] + sulfotaurolithocholate [extracellular] -> Na+ [cytosol] + sulfotaurolithocholate [cytosol]
   Genes: SLC10A6

261. MAR06068
   glutathionyl-leukotriene C4 [cytosol] + HCO3- [cytosol] + lithocholate [extracellular] -> glutathionyl-leukotriene C4 [extracellular] + HCO3- [extracellular] + lithocholate [cytosol]
   Genes: SLCO1A2 and SLCO1B3
   Evidence: PMID 11076394, 11076396, 14579113 Closed in the default model.

262. Transport of Lithocholate, Active Transport (MAR10010), EC 6.3.2.11
   ATP [cytosol] + H2O [cytosol] + lithocholate [cytosol] -> ADP [cytosol] + H+ [cytosol] + lithocholate [extracellular] + Pi [cytosol]
   Genes: ABCB11 or ABCC3 or ABCC11
   Evidence: PMID 19498215 Closed in the default model.

263. MAR06070
   HCO3- [cytosol] + lithocholate [extracellular] + S-glutathionyl-ethacrynic acid [cytosol] -> HCO3- [extracellular] + lithocholate [cytosol] + S-glutathionyl-ethacrynic acid [extracellular]
   Genes: SLCO1A2 and SLCO1B3
   Evidence: PMID 11076394, 11076396, 14579113 Closed in the default model.

264. Transport of Lithocholate, Sodium Symport (MAR10011)
   lithocholate [cytosol] + Na+ [cytosol] -> lithocholate [extracellular] + Na+ [extracellular]
   Genes: SLC10A1
   Evidence: PMID 19498215 Closed in the default model.

265. MAR06072
   HCO3- [cytosol] + S-glutathionyl-2-4-dinitrobenzene [cytosol] + taurolithocholate [extracellular] -> HCO3- [extracellular] + S-glutathionyl-2-4-dinitrobenzene [extracellular] + taurolithocholate [cytosol]
   Genes: SLCO1A2 and SLCO1B3
   Evidence: PMID 11076394, 11076396, 14579113 Closed in the default model.

266. MAR06073
   HCO3- [cytosol] + S-glutathionyl-ethacrynic acid [cytosol] + taurolithocholate [extracellular] -> HCO3- [extracellular] + S-glutathionyl-ethacrynic acid [extracellular] + taurolithocholate [cytosol]
   Genes: SLCO1A2 and SLCO1B3
   Evidence: PMID 11076394, 11076396, 14579113 Closed in the default model.

267. MAR06076
   glycolithocholate [extracellular] + HCO3- [cytosol] + S-glutathionyl-ethacrynic acid [cytosol] -> glycolithocholate [cytosol] + HCO3- [extracellular] + S-glutathionyl-ethacrynic acid [extracellular]
   Genes: SLCO1A2 and SLCO1B3
   Evidence: PMID 11076394, 11076396, 14579113 Closed in the default model.

268. MAR06081
   HCO3- [cytosol] + S-glutathionyl-2-4-dinitrobenzene [cytosol] + tauroursodeoxycholate [extracellular] -> HCO3- [extracellular] + S-glutathionyl-2-4-dinitrobenzene [extracellular] + tauroursodeoxycholate [cytosol]
   Genes: SLCO1A2 and SLCO1B3
   Evidence: PMID 11076394, 11076396, 14579113 Closed in the default model.

269. MAR06082
   HCO3- [cytosol] + S-glutathionyl-ethacrynic acid [cytosol] + tauroursodeoxycholate [extracellular] -> HCO3- [extracellular] + S-glutathionyl-ethacrynic acid [extracellular] + tauroursodeoxycholate [cytosol]
   Genes: SLCO1A2 and SLCO1B3
   Evidence: PMID 11076394, 11076396, 14579113 Closed in the default model.

270. MAR06084
   glycoursodeoxycholate [extracellular] + HCO3- [cytosol] + S-glutathionyl-2-4-dinitrobenzene [cytosol] -> glycoursodeoxycholate [cytosol] + HCO3- [extracellular] + S-glutathionyl-2-4-dinitrobenzene [extracellular]
   Genes: SLCO1A2 and SLCO1B3
   Evidence: PMID 11076394, 11076396, 14579113 Closed in the default model.

271. MAR06085
   glycoursodeoxycholate [extracellular] + HCO3- [cytosol] + S-glutathionyl-ethacrynic acid [cytosol] -> glycoursodeoxycholate [cytosol] + HCO3- [extracellular] + S-glutathionyl-ethacrynic acid [extracellular]
   Genes: SLCO1A2 and SLCO1B3
   Evidence: PMID 11076394, 11076396, 14579113 Closed in the default model.

272. MAR06087
   HCO3- [cytosol] + S-glutathionyl-2-4-dinitrobenzene [cytosol] + sulfoglycolithocholate [extracellular] -> HCO3- [extracellular] + S-glutathionyl-2-4-dinitrobenzene [extracellular] + sulfoglycolithocholate [cytosol]
   Genes: SLCO1A2 and SLCO1B3
   Evidence: PMID 11076394, 11076396, 14579113 Closed in the default model.

273. MAR06088
   HCO3- [cytosol] + S-glutathionyl-ethacrynic acid [cytosol] + sulfoglycolithocholate [extracellular] -> HCO3- [extracellular] + S-glutathionyl-ethacrynic acid [extracellular] + sulfoglycolithocholate [cytosol]
   Genes: SLCO1A2 and SLCO1B3
   Evidence: PMID 11076394, 11076396, 14579113 Closed in the default model.

274. MAR06095
   bilirubin [extracellular] + GSH [cytosol] + HCO3- [cytosol] -> bilirubin [cytosol] + GSH [extracellular] + HCO3- [extracellular]
   Genes: SLCO1A2 and SLCO1B3
   Evidence: PMID 11076394, 11076396, 14579113 Closed in the default model.

275. MAR06096
   HCO3- [cytosol] + thyroxine [extracellular] -> HCO3- [extracellular] + thyroxine [cytosol]
   Genes: SLCO1A2 or SLCO4A1 or SLCO1B1 or SLCO1C1 Closed in the default model.

276. MAR06055
   thyroxine [cytosol] -> thyroxine [extracellular]
   Genes: SLCO4A1 or SLCO1B1 or SLCO1C1 or SLC16A2 or SLCO3A1
   Evidence: PMID 12883891, 12856180, 11023036, 1554704, 18021224, 4553030, 793184, 8725559, 8781017, 12739169 Closed in the default model.

277. MAR06097
   GSH [cytosol] + HCO3- [cytosol] + thyroxine [extracellular] -> GSH [extracellular] + HCO3- [extracellular] + thyroxine [cytosol]
   Genes: SLCO1A2 and SLCO1B3
   Evidence: PMID 11076394, 11076396, 14579113 Closed in the default model.

278. MAR06111
   glutathionyl-leukotriene C4 [cytosol] + HCO3- [cytosol] + thyroxine [extracellular] -> glutathionyl-leukotriene C4 [extracellular] + HCO3- [extracellular] + thyroxine [cytosol]
   Genes: SLCO1A2 and SLCO1B3
   Evidence: PMID 14579113, 11076396 Closed in the default model.

279. MAR06113
   HCO3- [cytosol] + S-glutathionyl-ethacrynic acid [cytosol] + thyroxine [extracellular] -> HCO3- [extracellular] + S-glutathionyl-ethacrynic acid [extracellular] + thyroxine [cytosol]
   Genes: SLCO1A2 and SLCO1B3
   Evidence: PMID 14579113, 11076396 Closed in the default model.

280. MAR06098
   HCO3- [cytosol] + triiodothyronine [extracellular] -> HCO3- [extracellular] + triiodothyronine [cytosol]
   Genes: SLCO1A2 or SLCO4A1 or SLCO1B3 or SLCO1B1 or SLCO1C1 Closed in the default model.

281. MAR06056
   triiodothyronine [cytosol] -> triiodothyronine [extracellular]
   Genes: SLC16A2
   Evidence: PMID 12883891, 12856180, 11023036, 1554704, 18021224, 4553030, 793184, 8725559, 8781017, 12739169 Closed in the default model.

282. MAR06114
   glutathionyl-leukotriene C4 [cytosol] + HCO3- [cytosol] + triiodothyronine [extracellular] -> glutathionyl-leukotriene C4 [extracellular] + HCO3- [extracellular] + triiodothyronine [cytosol]
   Genes: SLCO1A2 and SLCO1B3
   Evidence: PMID 14579113, 11076396 Closed in the default model.

283. MAR06797
   triiodothyronine [cytosol] <-> triiodothyronine [endoplasmic reticulum]

284. MAR06115
   HCO3- [cytosol] + S-glutathionyl-2-4-dinitrobenzene [cytosol] + triiodothyronine [extracellular] -> HCO3- [extracellular] + S-glutathionyl-2-4-dinitrobenzene [extracellular] + triiodothyronine [cytosol]
   Genes: SLCO1A2 and SLCO1B3
   Evidence: PMID 14579113, 11076396 Closed in the default model.

285. MAR06116
   HCO3- [cytosol] + S-glutathionyl-ethacrynic acid [cytosol] + triiodothyronine [extracellular] -> HCO3- [extracellular] + S-glutathionyl-ethacrynic acid [extracellular] + triiodothyronine [cytosol]
   Genes: SLCO1A2 and SLCO1B3
   Evidence: PMID 14579113, 11076396 Closed in the default model.

286. MAR06100
   GSH [cytosol] + HCO3- [cytosol] + reverse triiodthyronine [extracellular] -> GSH [extracellular] + HCO3- [extracellular] + reverse triiodthyronine [cytosol]
   Genes: SLCO1A2 and SLCO1B3
   Evidence: PMID 11076394, 11076396, 14579113 Closed in the default model.

287. MAR06257
   reverse triiodthyronine [cytosol] <-> reverse triiodthyronine [extracellular]
   Genes: SLCO4A1 or SLCO1B1 or SLCO1C1
   Evidence: PMID 12883891, 12856180, 11023036, 1554704, 18021224, 4553030, 793184, 8725559, 8781017, 12739169

288. MAR06117
   glutathionyl-leukotriene C4 [cytosol] + HCO3- [cytosol] + reverse triiodthyronine [extracellular] -> glutathionyl-leukotriene C4 [extracellular] + HCO3- [extracellular] + reverse triiodthyronine [cytosol]
   Genes: SLCO1A2 and SLCO1B3
   Evidence: PMID 14579113, 11076396 Closed in the default model.

289. MAR06118
   HCO3- [cytosol] + reverse triiodthyronine [extracellular] + S-glutathionyl-2-4-dinitrobenzene [cytosol] -> HCO3- [extracellular] + reverse triiodthyronine [cytosol] + S-glutathionyl-2-4-dinitrobenzene [extracellular]
   Genes: SLCO1A2 and SLCO1B3
   Evidence: PMID 14579113, 11076396 Closed in the default model.

290. MAR06119
   HCO3- [cytosol] + reverse triiodthyronine [extracellular] + S-glutathionyl-ethacrynic acid [cytosol] -> HCO3- [extracellular] + reverse triiodthyronine [cytosol] + S-glutathionyl-ethacrynic acid [extracellular]
   Genes: SLCO1A2 and SLCO1B3
   Evidence: PMID 14579113, 11076396 Closed in the default model.

291. MAR06101
   HCO3- [cytosol] + prostaglandin E2 [extracellular] -> HCO3- [extracellular] + prostaglandin E2 [cytosol]
   Genes: SLCO1A2 or SLCO4A1 or SLCO2A1 or SLCO3A1 Closed in the default model.

292. MAR08935
   ATP [cytosol] + H2O [cytosol] + prostaglandin E2 [cytosol] -> ADP [cytosol] + H+ [cytosol] + Pi [cytosol] + prostaglandin E2 [extracellular]
   Genes: ABCC4 Closed in the default model.

293. MAR06102
   GSH [cytosol] + HCO3- [cytosol] + prostaglandin E2 [extracellular] -> GSH [extracellular] + HCO3- [extracellular] + prostaglandin E2 [cytosol]
   Genes: SLCO1A2 and SLCO1B3
   Evidence: PMID 11076394, 11076396, 14579113 Closed in the default model.

294. Transport of Prostaglandin E2, Endoplasmatic Reticulum (MAR11366), EC 6.2.1.2
   prostaglandin E2 [endoplasmic reticulum] <-> prostaglandin E2 [cytosol]

295. MAR06120
   glutathionyl-leukotriene C4 [cytosol] + HCO3- [cytosol] + prostaglandin E2 [extracellular] -> glutathionyl-leukotriene C4 [extracellular] + HCO3- [extracellular] + prostaglandin E2 [cytosol]
   Genes: SLCO1A2 and SLCO1B3
   Evidence: PMID 14579113, 11076396 Closed in the default model.

296. MAR06121
   HCO3- [cytosol] + prostaglandin E2 [extracellular] + S-glutathionyl-2-4-dinitrobenzene [cytosol] -> HCO3- [extracellular] + prostaglandin E2 [cytosol] + S-glutathionyl-2-4-dinitrobenzene [extracellular]
   Genes: SLCO1A2 and SLCO1B3
   Evidence: PMID 14579113, 11076396 Closed in the default model.

297. MAR06122
   HCO3- [cytosol] + prostaglandin E2 [extracellular] + S-glutathionyl-ethacrynic acid [cytosol] -> HCO3- [extracellular] + prostaglandin E2 [cytosol] + S-glutathionyl-ethacrynic acid [extracellular]
   Genes: SLCO1A2 and SLCO1B3
   Evidence: PMID 14579113, 11076396 Closed in the default model.

298. MAR06246
   prostaglandin E2 [extracellular] -> prostaglandin E2 [cytosol]
   Genes: SLC22A2 or SLC22A3 or SLCO2A1 or SLC22A1 or SLCO3A1
   Evidence: PMID 12883891, 12856180, 11023036, 1554704, 18021224, 4553030, 793184, 8725559, 8781017, 12739169

299. MAR06103
   GSH [cytosol] + HCO3- [cytosol] + leukotriene C4 [extracellular] -> GSH [extracellular] + HCO3- [extracellular] + leukotriene C4 [cytosol]
   Genes: SLCO1B1
   Evidence: PMID 11076394, 11076396, 14579113 Closed in the default model.

300. MAR01082
   leukotriene C4 [cytosol] -> leukotriene C4 [extracellular]
   Genes: ABCC1
   Evidence: PMID 2753893, 10064732

301. MAR06126
   glutathionyl-leukotriene C4 [cytosol] + HCO3- [cytosol] + leukotriene C4 [extracellular] -> glutathionyl-leukotriene C4 [extracellular] + HCO3- [extracellular] + leukotriene C4 [cytosol]
   Genes: SLCO1B1
   Evidence: PMID 14579113, 11076396 Closed in the default model.

302. MAR06127
   HCO3- [cytosol] + leukotriene C4 [extracellular] + S-glutathionyl-2-4-dinitrobenzene [cytosol] -> HCO3- [extracellular] + leukotriene C4 [cytosol] + S-glutathionyl-2-4-dinitrobenzene [extracellular]
   Genes: SLCO1B1
   Evidence: PMID 14579113, 11076396 Closed in the default model.

303. MAR06128
   HCO3- [cytosol] + leukotriene C4 [extracellular] + S-glutathionyl-ethacrynic acid [cytosol] -> HCO3- [extracellular] + leukotriene C4 [cytosol] + S-glutathionyl-ethacrynic acid [extracellular]
   Genes: SLCO1B1
   Evidence: PMID 14579113, 11076396 Closed in the default model.

304. MAR08551
   HCO3- [cytosol] + leukotriene C4 [extracellular] -> HCO3- [extracellular] + leukotriene C4 [cytosol]
   Genes: SLCO1B3 or SLCO1B1 Closed in the default model.

305. Leukotriene Transport by ABCa8 (MAR09893)
   ATP [cytosol] + H2O [cytosol] + leukotriene C4 [extracellular] -> ADP [cytosol] + H+ [cytosol] + leukotriene C4 [cytosol] + Pi [cytosol]
   Genes: ABCA8 Closed in the default model.

306. MAR06104
   bilirubin-bisglucuronoside [extracellular] + GSH [cytosol] + HCO3- [cytosol] -> bilirubin-bisglucuronoside [cytosol] + GSH [extracellular] + HCO3- [extracellular]
   Genes: SLCO1B1
   Evidence: PMID 11076394, 11076396, 14579113 Closed in the default model.

307. MAR06250
   bilirubin-bisglucuronoside [cytosol] <-> bilirubin-bisglucuronoside [extracellular]
   Genes: SLC22A10
   Evidence: PMID 12883891, 12856180, 11023036, 1554704, 18021224, 4553030, 793184, 8725559, 8781017, 12739169

308. MAR06136
   bilirubin-bisglucuronoside [extracellular] + glutathionyl-leukotriene C4 [cytosol] + HCO3- [cytosol] -> bilirubin-bisglucuronoside [cytosol] + glutathionyl-leukotriene C4 [extracellular] + HCO3- [extracellular]
   Genes: SLCO1B1
   Evidence: PMID 14579113, 11076396 Closed in the default model.

309. Glucuronidated Compound Transport (MAR00089)
   bilirubin-bisglucuronoside [cytosol] <-> bilirubin-bisglucuronoside [endoplasmic reticulum]

310. MAR01895
   ATP [endoplasmic reticulum] + bilirubin-bisglucuronoside [endoplasmic reticulum] + H2O [endoplasmic reticulum] -> ADP [endoplasmic reticulum] + bilirubin-bisglucuronoside [extracellular] + H+ [endoplasmic reticulum] + Pi [endoplasmic reticulum]
   Genes: ABCC2 or ABCC1 or ABCC3
   Evidence: PMID 16983557, 16847695 Closed in the default model.

311. MAR06137
   bilirubin-bisglucuronoside [extracellular] + HCO3- [cytosol] + S-glutathionyl-2-4-dinitrobenzene [cytosol] -> bilirubin-bisglucuronoside [cytosol] + HCO3- [extracellular] + S-glutathionyl-2-4-dinitrobenzene [extracellular]
   Genes: SLCO1B1
   Evidence: PMID 14579113, 11076396 Closed in the default model.

312. MAR06138
   bilirubin-bisglucuronoside [extracellular] + HCO3- [cytosol] + S-glutathionyl-ethacrynic acid [cytosol] -> bilirubin-bisglucuronoside [cytosol] + HCO3- [extracellular] + S-glutathionyl-ethacrynic acid [extracellular]
   Genes: SLCO1B1
   Evidence: PMID 14579113, 11076396 Closed in the default model.